One subsystem of AGORA 1.03 Streptococcus pneumoniae G54, a genome-scale metabolic model of Streptococcus pneumoniae G54: 9 reactions and 9 genes.

1. 4-amino-2-methyl-5-phosphomethylpyrimidine synthetase
   5-amino-1-(5-phospho-D-ribosyl)imidazole + H2O + NAD+ => 4-Amino-2-methyl-5-phosphomethylpyrimidine + 2 Formate + 3 H+ + NADH  (cytosol)

2. phosphomethylpyrimidine kinase, EC 2.7.4.7
   4-Amino-2-methyl-5-phosphomethylpyrimidine + ATP => 2-Methyl-4-amino-5-hydroxymethylpyrimidine diphosphate + ADP  (cytosol)
   Genes: 512566.5.peg.699

3. thiamine-phosphate diphosphorylase, EC 2.5.1.3
   2-Methyl-4-amino-5-hydroxymethylpyrimidine diphosphate + 4-Methyl-5-(2-phosphoethyl)-thiazole + H+ => Diphosphate + Thiamin monophosphate  (cytosol)
   Genes: 512566.5.peg.691 or 512566.5.peg.698

4. thiamine-phosphate kinase, EC 2.7.4.16
   ATP + Thiamin monophosphate => ADP + Thiamine diphosphate  (cytosol)
   Genes: g.1878.peg.1750

5. thiazole phosphate synthesis
   ATP + L-cysteine + 1-deoxy-D-xylulose 5-phosphate + L-tyrosine => 4-Hydroxy-benzyl alcohol + 4-Methyl-5-(2-phosphoethyl)-thiazole + L-alanine + AMP + CO2 + H2O + H+ + Diphosphate  (cytosol)
   Genes: unknown genes and g.1878.peg.201 and unknown gene

6. Thiamin Pyrophosphokinase (Ec 2.7.6.2)
   ATP + Thiamin => AMP + H+ + Thiamine diphosphate  (cytosol)
   Genes: g.1878.peg.1501

7. thiaminase, EC 3.5.99.2
   H2O + Thiamin => 4-Amino-5-hydroxymethyl-2-methylpyrimidine + 4-Methyl-5-(2-hydroxyethyl)-thiazole + H+  (cytosol)
   Genes: g.1878.peg.870

8. hydroxymethylpyrimidine kinase (ATP), EC 2.7.1.49
   4-Amino-5-hydroxymethyl-2-methylpyrimidine + ATP => 4-Amino-2-methyl-5-phosphomethylpyrimidine + ADP + H+  (cytosol)
   Genes: 512566.5.peg.699

9. hydroxyethylthiazole kinase, EC 2.7.1.50
   4-Methyl-5-(2-hydroxyethyl)-thiazole + ATP => 4-Methyl-5-(2-phosphoethyl)-thiazole + ADP + H+  (cytosol)
   Genes: g.1878.peg.1912 or g.1878.peg.1941

Genes: g.1878.peg.1912, g.1878.peg.1941, 512566.5.peg.699, g.1878.peg.201, g.1878.peg.1501, g.1878.peg.870, g.1878.peg.1750, 512566.5.peg.691, 512566.5.peg.698

Subsystem: Thiamine metabolism